155615.5 (emmamglass/Bacterial_Pathogens_GENRE_Database): genome-scale metabolic model of Fusobacterium nucleatum
File 155615.5.sbml in the GitHub repository emmamglass/Bacterial_Pathogens_GENRE_Database.

The model has 963 reactions, 1076 metabolites and 692 genes. Metabolites by compartment: cytosol 1032, extracellular 44.
The model file names no subsystems; reactions are grouped by the subsystem or pathway that their identifiers have in BiGG, VMH, KEGG or MetaCyc, so a group may be only a fragment of its pathway.

Subsystems (reactions, genes):
- Reactions with no subsystem: 151, 118
- Purine metabolism: 61, 74
- Porphyrin and chlorophyll metabolism: 46, 48
- Exchange and demand reactions: 45, 0
- Fatty acid biosynthesis: 38, 13
- Transport: 38, 0
- Pyrimidine metabolism: 31, 51
- Glycolysis / Gluconeogenesis: 25, 25
- Cysteine and methionine metabolism: 21, 20
- Aminoacyl-tRNA biosynthesis: 20, 31
- Glycerophospholipid metabolism: 20, 17
- Arginine and proline metabolism: 19, 17
- Lipopolysaccharide biosynthesis: 17, 22
- Folate biosynthesis: 16, 12
- Amino sugar and nucleotide sugar metabolism: 16, 15
- One carbon pool by folate: 15, 11
- Ubiquinone and other terpenoid-quinone biosynthesis: 15, 9
- Phenylalanine, tyrosine and tryptophan biosynthesis: 14, 13
- Valine, leucine and isoleucine degradation: 12, 8
- Alanine, aspartate and glutamate metabolism: 12, 13
- Terpenoid backbone biosynthesis: 12, 11
- Pentose phosphate pathway: 11, 11
- Glycine, serine and threonine metabolism: 11, 10
- Nicotinate and nicotinamide metabolism: 11, 12
- Phenylalanine metabolism: 10, 14
- Riboflavin metabolism: 9, 8
- Starch and sucrose metabolism: 8, 9
- Pantothenate and CoA biosynthesis: 8, 6
- Thiamine metabolism: 8, 9
- Histidine metabolism: 8, 8
- Fatty Acid Degradation: 7, 7
- Fructose and mannose metabolism: 7, 10
- Selenocompound metabolism: 7, 15
- Peptidoglycan biosynthesis: 7, 13
- Pyruvate metabolism: 7, 11
- Biotin metabolism: 7, 9
- Glycerolipid metabolism: 7, 8
- Propanoate metabolism: 7, 9
- Lysine degradation: 7, 7
- Galactose metabolism: 7, 5
- Streptomycin biosynthesis: 6, 10
- Nitrogen metabolism: 6, 9
- Glutathione metabolism: 6, 4
- Vitamin B6 metabolism: 6, 2
- Tryptophan metabolism: 5, 6
- Aminobenzoate degradation: 5, 7
- Benzoate degradation: 5, 5
- Drug metabolism - other enzymes: 5, 3
- Lysine biosynthesis: 5, 11
- Citrate cycle (TCA cycle): 5, 6
- Butanoate metabolism: 5, 6
- Methane metabolism: 4, 5
- D-Glutamine and D-glutamate metabolism: 4, 5
- Glyoxylate and dicarboxylate metabolism: 4, 5
- Chlorocyclohexane and chlorobenzene degradation: 4, 2
- fatty acid beta-oxidation II (peroxisome): 3, 4
- beta-Alanine metabolism: 3, 3
- Monoterpenoid biosynthesis: 3, 1
- Taurine and hypotaurine metabolism: 3, 3
- Inositol phosphate metabolism: 3, 1
- Chloroalkane and chloroalkene degradation: 3, 2
- Biosynthesis of type II polyketide backbone: 3, 1
- Sulfur metabolism: 2, 3
- Biosynthesis of ansamycins: 2, 3
- Carbon fixation in photosynthetic organisms: 2, 3
- Butirosin and neomycin biosynthesis: 2, 3
- Penicillin and cephalosporin biosynthesis: 2, 3
- Limonene and pinene degradation: 2, 2
- Valine, leucine and isoleucine biosynthesis: 2, 1
- Biosynthesis of type II polyketide products: 2, 2
- Toluene degradation: 2, 1
- Styrene degradation: 2, 4
- Ascorbate and aldarate metabolism: 2, 2
- D-Alanine metabolism: 2, 3
- Sphingolipid metabolism: 2, 2
- Pentose and glucuronate interconversions: 2, 2
- Tyrosine metabolism: 2, 2
- phosphatidylcholine biosynthesis VI: 2, 0
- Kdo transfer to lipid IVA III (Chlamydia): 1, 4
- superpathway of seleno-compound metabolism: 1, 2
- molybdenum cofactor biosynthesis: 1, 2
- N-Glycan biosynthesis: 1, 2
- Zeatin biosynthesis: 1, 1
- acetyl-CoA fermentation to butanoate II: 1, 1
- glycerol degradation V: 1, 6
- superpathway of (Kdo)2-lipid A biosynthesis: 1, 1
- Steroid degradation: 1, 1
- Cyanoamino acid metabolism: 1, 1
- Fluorobenzoate degradation: 1, 1
- Polyketide sugar unit biosynthesis: 1, 1
- Steroid hormone biosynthesis: 1, 1
- Caprolactam degradation: 1, 2
- C5-Branched dibasic acid metabolism: 1, 2
- citrate lyase activation: 1, 3
- Cutin, suberine and wax biosynthesis: 1, 1
- Retinol metabolism: 1, 1
- Phosphonate and phosphinate metabolism: 1, 2
- Biosynthesis of unsaturated fatty acids: 1, 3
- Phenylpropanoid biosynthesis: 1, 1
- Fatty acid elongation: 1, 1
- Insect hormone biosynthesis: 1, 1
- Tetracycline biosynthesis: 1, 1
- L-isoleucine degradation I: 1, 0
- superpathway of fatty acid biosynthesis II (plant): 1, 0
- pyruvate to cytochrome bo oxidase electron transfer: 1, 0
- L-tyrosine degradation III: 1, 0
- superpathway of chorismate metabolism: 1, 0
- lovastatin biosynthesis: 1, 0
- superpathway of coenzyme A biosynthesis III (mammals): 1, 0
- adenosylcobalamin biosynthesis I (anaerobic): 1, 0
- hydrogen sulfide biosynthesis II (mammalian): 1, 0
- hydrogen production I: 1, 0
- iron reduction and absorption: 1, 0
- 1,3-propanediol biosynthesis (engineered): 1, 0
- nitrite-dependent anaerobic methane oxidation: 1, 0

Biomass reaction Biomass Reaction: 0.4 Protein biosynthesis + 0.15 RNA transcription + 0.05 DNA replication + 0.05 Lipid + 0.2 Cofactor Pool + 20 H2O + 20 ATP => Biomass + 20 ADP + 20 Phosphate